Cyanoamino acid metabolism in Mycobacterium colombiense CECT 3035
Subsystem of 1041522.3 (emmamglass/ProbioticsAndWomensHealth), a genome-scale metabolic model of Mycobacterium colombiense CECT 3035. It holds 3 reactions and 7 genes.
The model file names no subsystems; reactions are grouped by the subsystem or pathway that their identifiers have in BiGG, VMH, KEGG or MetaCyc, so a group may be only a fragment of its pathway.
Gene identifiers with a prefix, such as lxy:O159_27230, appear to be sequence matches in KEGG and can belong to other species.

1. (R)-Prunasin beta-D-glucohydrolase (rxn15343_c), EC 3.2.1.118
   H2O + (R)-Prunasin ⇌ Mandelonitrile + ALPHA-D-GLUCOSE  (cytosol)
   Genes: lxy:O159_27230 or mfol:DXT68_14260 or psei:GCE65_08370 or mmal:CKJ54_23395 or now:GBF35_11770

2. amygdalin beta-glucosidase (rxn15387_c), EC 3.2.1.117
   (R)-Prunasin + ALPHA-D-GLUCOSE ⇌ (R)-Amygdalin + H2O  (cytosol)
   Genes: lxy:O159_27230 or mfol:DXT68_14260 or psei:GCE65_08370 or mmal:CKJ54_23395 or now:GBF35_11770

3. (5-Glutamyl)-peptide:amino-acid 5-glutamyltransferase (rxn02791_c), EC 2.3.2.2
   L-3-Cyanoalanine + L-Glutamate ⇌ gamma-Glutamyl-beta-cyanoalanine + H2O  (cytosol)
   Genes: mit:OCO_06120 or amd:AMED_0106

Genes: lxy:O159_27230, mfol:DXT68_14260, psei:GCE65_08370, mmal:CKJ54_23395, now:GBF35_11770, mit:OCO_06120, amd:AMED_0106